One subsystem of Lactobacillus lindneri DSM 20690 = JCM 11027 (Tjmoutinho/Lactobacillus), a genome-scale metabolic model of Fructilactobacillus lindneri DSM 20690 = JCM 11027: 4 reactions and 2 genes.
The model file names no subsystems; reactions are grouped by the subsystem or pathway that their identifiers have in BiGG, VMH, KEGG or MetaCyc, so a group may be only a fragment of its pathway.

- H2O + NAD + Geranial <=> NADH + 2 H+ + Geranic acid in the cytosol. rxn07875 (EC 1.2.1.-, 1.2.1.86), encoded by 1122148_._5_._peg_._1326.
- H2O + NAD + (R)-(+)-Citronellal <=> NADH + 2 H+ + Citronellate in the cytosol. rxn07876 (EC 1.2.1.-), encoded by 1122148_._5_._peg_._1326.
- H2O + NAD + (S)-(-)-Citronellal <=> NADH + 2 H+ + Citronellate in the cytosol. rxn07885 (EC 1.2.1.-), encoded by 1122148_._5_._peg_._1326.
- NAD + 3-Hydroxy-5-methylhex-4-enoyl-CoA <=> NADH + H+ + 5-Methyl-3-oxo-4-hexenoyl-CoA in the cytosol. 3-hydroxy-5-methylhex-4-enoyl-CoA:NAD+ oxidoreductase (EC 1.1.1.35), encoded by 1122148_._5_._peg_._929.

Subsystem: Geraniol degradation